GCA_900106755.1 (dienerlab/2026_strain_course): tetrahydrofolate biosynthesis II
Organism: an organism or community that the file does not name
4 reactions and 2 genes.

1. 10-Formyltetrahydrofolate:L-glutamate ligase (ADP-forming) (rxn01210_c0), EC 6.3.2.12
   ATP + L-Glutamate + 10-Formyltetrahydrofolate => H+ + ADP + Phosphate + 10-Formyl-THF-L-glutamate  (cytosol)
   Genes: FNNN01000030_1_37

2. 2-amino-4-hydroxy-6-hydroxymethyl-7,8-dihydropteridine:4-aminobenzoate 2-amino-4-hydroxydihydropteridine-6-methenyltransferase (rxn02200_c0), EC 2.5.1.15
   ABEE + 6-hydroxymethyl dihydropterin => H2O + Dihydropteroate  (cytosol)
   Genes: FNNN01000009_1_74

3. 7,8-dihydropteroate:L-glutamate ligase (ADP-forming) (rxn01603_c0), EC 6.3.2.12
   ATP + L-Glutamate + Dihydropteroate => H+ + ADP + Phosphate + Dihydrofolate  (cytosol)
   Genes: FNNN01000030_1_37

4. 2-amino-4-hydroxy-6-hydroxymethyl-7,8-dihydropteridine-diphosphate:4-aminobenzoate 2-amino-4-hydroxydihydropteridine-6-methenyltransferase (rxn02201_c0), EC 2.5.1.15
   ABEE + 2-Amino-4-hydroxy-6-hydroxymethyl-7-8-dihydropteridinediphosphate => H+ + PPi + Dihydropteroate  (cytosol)
   Genes: FNNN01000009_1_74